One subsystem of EMBL GEMs Alistipes senegalensis JC50, a genome-scale metabolic model of Alistipes senegalensis JC50: 3 reactions and 2 genes.
The model file names no subsystems; reactions are grouped by the subsystem or pathway that their identifiers have in BiGG, VMH, KEGG or MetaCyc, so a group may be only a fragment of its pathway.

1. ATP-Citrate lyase, EC 4.1.3.6
   ATP + Citrate + CoA => Acetyl-CoA + ADP + Oxaloacetate + Phosphate  (cytosol)

2. Malate dehydrogenase, EC 1.1.1.37
   L-Malate + NAD+ <=> H+ + NADH + Oxaloacetate  (cytosol)
   Genes: WP_026076674.1

3. Fumarase, EC 4.2.1.2
   Fumarate + H2O <=> L-Malate  (cytosol)
   Genes: WP_019151574.1

Genes: WP_019151574.1, WP_026076674.1

Subsystem: Citric Acid Cycle